GCA_900106755.1 (dienerlab/2026_strain_course): L-arginine biosynthesis IV (archaebacteria)
Organism: an organism or community that the file does not name
4 reactions and 5 genes.

- H2O + 2 ATP + L-Glutamine + H2CO3 -> 2 H+ + 2 ADP + Phosphate + L-Glutamate + Carbamoylphosphate in the cytosol. hydrogen-carbonate:L-glutamine amido-ligase (ADP-forming, carbamate-phosphorylating) (EC 6.3.5.5), encoded by (FNNN01000001_1_322 or FNNN01000005_1_133) and FNNN01000005_1_132.
- ATP + L-Aspartate + Citrulline -> 2 H+ + AMP + PPi + L-Argininosuccinate in the cytosol. L-Citrulline:L-aspartate ligase (AMP-forming) (EC 6.3.4.5), encoded by FNNN01000042_1_12.
- L-Argininosuccinate <-> Fumarate + L-Arginine in the cytosol. 2-(Nomega-L-arginino)succinate arginine-lyase (fumarate-forming) (EC 4.3.2.1), encoded by FNNN01000009_1_5.
- 2 ATP + H2CO3 + NH3 -> 2 H+ + 2 ADP + Phosphate + Carbamoylphosphate in the cytosol. rxn07456 (EC 6.3.5.5), encoded by (FNNN01000001_1_322 or FNNN01000005_1_133) and FNNN01000005_1_132.

Genes: FNNN01000001_1_322, FNNN01000005_1_133, FNNN01000005_1_132, FNNN01000009_1_5, FNNN01000042_1_12